One subsystem of The Consensus Genome-Scale Metabolic Model of Yeast (hongzhonglu/digital_cell_course), a genome-scale metabolic model of Saccharomyces cerevisiae S288C: 9 reactions.

1. lipid pseudoreaction - merge
   lipid backbone + lipid chain -> lipid  (cytoplasm)
   Evidence: PMID 18687109
   Note: pseudo-reaction part of the SLIMEr formalism (PR #112); units in mg/gDWh

2. biomass pseudoreaction
   55.3 ATP + 55.3 H2O + lipid + protein + carbohydrate + RNA + DNA + cofactor + ion -> 55.3 ADP + biomass + 55.3 H+ + 55.3 phosphate  (cytoplasm)

3. non-growth associated maintenance reaction
   ATP + H2O -> ADP + H+ + phosphate  (cytoplasm)

4. protein pseudoreaction
   0.527012 Ala-tRNA(Ala) + 0.184592 Arg-tRNA(Arg) + 0.11682 Asn-tRNA(Asn) + 0.341731 Asp-tRNA(Asp) + 0.00758126 Cys-tRNA(Cys) + 0.12107 Gln-tRNA(Gln) + 0.34667 Glu-tRNA(Glu) + 0.333575 Gly-tRNA(Gly) + 0.0761572 His-tRNA(His) + 0.22135 Ile-tRNA(Ile) + 0.340467 Leu-tRNA(Leu) + 0.328751 Lys-tRNA(Lys) + 0.0582379 Met-tRNA(Met) + 0.153808 Phe-tRNA(Phe) + 0.189187 Pro-tRNA(Pro) + 0.212964 Ser-tRNA(Ser) + 0.219857 Thr-tRNA(Thr) + 0.0326224 Trp-tRNA(Trp) + 0.117165 Tyr-tRNA(Tyr) + 0.30394 Val-tRNA(Val) -> 0.527012 tRNA(Ala) + 0.184592 tRNA(Arg) + 0.11682 tRNA(Asn) + 0.341731 tRNA(Asp) + 0.00758126 tRNA(Cys) + 0.12107 tRNA(Gln) + 0.34667 tRNA(Glu) + 0.333575 tRNA(Gly) + 0.0761572 tRNA(His) + 0.22135 tRNA(Ile) + 0.340467 tRNA(Leu) + 0.328751 tRNA(Lys) + 0.0582379 tRNA(Met) + 0.153808 tRNA(Phe) + 0.189187 tRNA(Pro) + 0.212964 tRNA(Ser) + 0.219857 tRNA(Thr) + 0.0326224 tRNA(Trp) + 0.117165 tRNA(Tyr) + 0.30394 tRNA(Val) + protein  (cytoplasm)

5. carbohydrate pseudoreaction
   0.748515 (1->3)-beta-D-glucan [cell envelope] + 0.250092 (1->6)-beta-D-glucan [cell envelope] + 0.361415 glycogen [cytoplasm] + 0.71094 mannan [cytoplasm] + 0.138276 trehalose [cytoplasm] -> carbohydrate [cytoplasm]

6. RNA pseudoreaction
   0.0445348 AMP + 0.0432762 CMP + 0.0445348 GMP + 0.0579921 UMP -> RNA  (cytoplasm)

7. DNA pseudoreaction
   0.0036 dAMP + 0.0024 dCMP + 0.0024 dGMP + 0.0036 dTMP -> DNA  (cytoplasm)

8. cofactor pseudoreaction
   0.00019 CoA + 1e-05 FAD + 0.00265 NAD + 0.00015 NADH + 0.00057 NADP(+) + 0.0027 NADPH + 0.00099 riboflavin + 1.2e-06 TDP + 6.34e-05 THF + 1e-06 heme a -> cofactor  (cytoplasm)
   Note: added for BiomassUpdate (PR #174)

9. ion pseudoreaction
   3.04e-05 iron(2+) + 0.00363 potassium + 0.00397 sodium + 0.02 sulphate + 0.00129 chloride + 0.00273 Mn(2+) + 0.000748 Zn(2+) + 0.000217 Ca(2+) + 0.00124254 Mg(2+) + 0.000659 Cu2(+) -> ion  (cytoplasm)
   Note: added for BiomassUpdate (PR #174)

Subsystem: Growth